Pathway: Sphingolipid metabolism - Streptomyces sp. SAT1
KEGG pathway strt00600
Organism: Streptomyces sp. SAT1 (Prokaryotes > Bacteria > Actinomycetota > Streptomyces)
The steps and any description are KEGG's general ones. This genome's genes are matched to them by orthology.
Class: Metabolism > Lipid metabolism

Reactions:
Digalactosylceramide => Galactosylceramide. Digalactosylceramide + H2O <=> Galactosylceramide + D-Galactose (R04019, EC 3.2.1.22). Catalysed by alpha-galactosidase: A8713_30565.
Lactosylceramide => Glucosylceramide. Lactosylceramide + H2O <=> Glucosylceramide + D-Galactose (R03355, EC 3.2.1.23). Catalysed by beta-galactosidase: A8713_01795.
Gangliotriaosylceramide-II3 sulfate => Lactosylceramide sulfate. Gangliotriaosylceramide-II3 sulfate + H2O <=> Lactosylceramide sulfate + N-Acetyl-D-galactosamine (R12963, EC 3.2.1.52). Catalysed by hexosaminidase: A8713_19515, A8713_11120, A8713_11860.
Globoside => alpha-D-Galactosyl-(1->4)-beta-D-galactosyl-(1->4)-beta-D-glucosyl-(1<->1)-ceramide. alpha-D-Galactosyl-(1->4)-beta-D-galactosyl-(1->4)-beta-D-glucosyl-(1<->1)-ceramide + N-Acetyl-D-galactosamine <=> Globoside + H2O (R04184, EC 3.2.1.52). Catalysed by hexosaminidase: A8713_19515, A8713_11120, A8713_11860.
alpha-D-Galactosyl-(1->4)-beta-D-galactosyl-(1->4)-beta-D-glucosyl-(1<->1)-ceramide => Lactosylceramide. alpha-D-Galactosyl-(1->4)-beta-D-galactosyl-(1->4)-beta-D-glucosyl-(1<->1)-ceramide + H2O <=> D-Galactose + Lactosylceramide (R03618, EC 3.2.1.22). Catalysed by alpha-galactosidase: A8713_30565.
N-Acetyl-D-galactosaminyl-(N-acetylneuraminyl)-D-galactosyl-D-glucosylceramide => GM3. N-Acetyl-D-galactosaminyl-(N-acetylneuraminyl)-D-galactosyl-D-glucosylceramide + H2O <=> GM3 + N-Acetyl-D-galactosamine (R04586, EC 3.2.1.52). Catalysed by hexosaminidase: A8713_19515, A8713_11120, A8713_11860.
GA2 => Lactosylceramide. GA2 + H2O <=> Lactosylceramide + N-Acetyl-D-galactosamine (R03492, EC 3.2.1.52). Catalysed by hexosaminidase: A8713_19515, A8713_11120, A8713_11860.
